SRR9274985.asm1 (Gibbons-Lab/2021_microbiome_course_data): Transport
Organism: an organism or community that the file does not name
169 reactions and 111 genes.
The model file names no subsystems; reactions are grouped by the subsystem or pathway that their identifiers have in BiGG, VMH, KEGG or MetaCyc, so a group may be only a fragment of its pathway.

1. 2 Phosphoglycolate transport inout via proton symport
   2-Phosphoglycolate [extracellular space] + H+ [extracellular space] ⇌ 2-Phosphoglycolate [cytosol] + H+ [cytosol]

2. 3 methylbutanoic acid transport H symport
   3 methylbutanoic acid [cytosol] + H+ [cytosol] ⇌ 3 methylbutanoic acid [extracellular space] + H+ [extracellular space]

3. MNXR68734
   4-Hydroxy-benzyl alcohol [extracellular space] ⇌ 4-Hydroxy-benzyl alcohol [cytosol]

4. Trans-4-Hydroxy-L-proline transport (transport mechanism unknown - evidence from biolog data)
   Trans 4 Hydroxy L proline [extracellular space] ⇌ Trans 4 Hydroxy L proline [cytosol]

5. Acetoacetate transport (transport mechanism unknown - evidence from biolog data)
   Acetoacetate [extracellular space] ⇌ Acetoacetate [cytosol]

6. N-Acetyl-D-glucosamine transport via PEP:Pyr PTS
   N-Acetyl-D-glucosamine [extracellular space] + Phosphoenolpyruvate [cytosol] → N-Acetyl-D-glucosamine 6-phosphate [cytosol] + Pyruvate [cytosol]
   Genes: k141_18_5 or k141_79_2 or (k141_18_5 and k141_79_2)

7. Galactose transport via PTS
   D-Galactose [extracellular space] + Phosphoenolpyruvate [cytosol] ⇌ D-Galactose 6-phosphate [cytosol] + Pyruvate [cytosol]
   Genes: k141_79_2

8. L-alanine transport via ABC system
   L-Alanine [extracellular space] + ATP [cytosol] + H2O [cytosol] → ADP [cytosol] + L-Alanine [cytosol] + H+ [cytosol] + Phosphate [cytosol]
   Genes: k141_31_33 or k141_41_2 or k141_58_50 or k141_80_113 or (k141_34_19 and k141_34_20 and k141_34_21 and k141_34_22)

9. ARBT6Pt
   Arbutin 6-phosphate [extracellular space] ⇌ Arbutin 6-phosphate [cytosol]

10. Arbutin transport via PEPPyr PTS
   Arbutin [extracellular space] + Phosphoenolpyruvate [cytosol] → Arbutin 6-phosphate [cytosol] + Pyruvate [cytosol]
   Genes: k141_79_2 or (k141_18_5 and k141_79_2)

11. L-arabinose transport via ABC system, EC 3.6.3.17
   L-Arabinose [extracellular space] + ATP [cytosol] + H2O [cytosol] → ADP [cytosol] + L-Arabinose [cytosol] + H+ [cytosol] + Phosphate [cytosol]
   Genes: k141_80_28 or (k141_38_3 and k141_58_17 and k141_80_123)

12. L-arabinose transport via proton symport
   L-Arabinose [extracellular space] + H+ [extracellular space] → L-Arabinose [cytosol] + H+ [cytosol]
   Genes: k141_18_6 or k141_58_17

13. L-ascorbate transport via PEP:Pyr PTS
   L-Ascorbate [extracellular space] + Phosphoenolpyruvate [cytosol] → L-ascorbate-6-phosphate [cytosol] + Pyruvate [cytosol]
   Genes: k141_79_2

14. Arsenite transport via diffusion (extracellular to cytoplasm)
   Arsenite [cytosol] ⇌ Arsenite [extracellular space]

15. L-aspartate transport via ABC system, EC 3.6.3.21
   L-Aspartate [extracellular space] + ATP [cytosol] + H2O [cytosol] → ADP [cytosol] + L-Aspartate [cytosol] + H+ [cytosol] + Phosphate [cytosol]
   Genes: k141_31_33 or k141_41_2 or k141_58_50 or k141_80_113 or (k141_31_33 and k141_41_2)

16. Beta Alanine transport in via proton symport
   Beta-Alanine [extracellular space] + H+ [extracellular space] → Beta-Alanine [cytosol] + H+ [cytosol]
   Genes: k141_45_10

17. Biotin ABC transporter
   ATP [cytosol] + Biotin [extracellular space] + H2O [cytosol] → ADP [cytosol] + Biotin [cytosol] + H+ [cytosol] + Phosphate [cytosol]
   Genes: k141_15_7 and k141_70_6

18. Calcium efflux  via ABC system, EC 3.6.3.8
   ATP [cytosol] + Calcium [cytosol] + H2O [cytosol] → ADP [cytosol] + Calcium [extracellular space] + H+ [cytosol] + Phosphate [cytosol]
   Genes: k141_50_20

19. Cadmium transport out via ABC system, EC 3.6.3.3, 3.6.3.46
   ATP [cytosol] + Cadmium [cytosol] + H2O [cytosol] → ADP [cytosol] + Cadmium [extracellular space] + H+ [cytosol] + Phosphate [cytosol]
   Genes: k141_21_53

20. Cellobiose transport via ATP transporter
   ATP [cytosol] + Cellobiose [extracellular space] + H2O [cytosol] → ADP [cytosol] + Cellobiose [cytosol] + H+ [cytosol] + Phosphate [cytosol]
   Genes: k141_38_64 or (k141_33_5 and k141_38_66 and k141_59_49)

21. Choline transport via ABC system
   ATP [cytosol] + Choline [extracellular space] + H2O [cytosol] → ADP [cytosol] + Choline [cytosol] + H+ [cytosol] + Phosphate [cytosol]
   Genes: k141_22_16 and k141_58_9 and k141_77_101

22. MNXR1163
   ATP [cytosol] + Chsterol c [extracellular space] + H2O [cytosol] → ADP [cytosol] + Chsterol c [cytosol] + H+ [cytosol] + Phosphate [cytosol]

23. COAt
   Coenzyme A [extracellular space] ⇌ Coenzyme A [cytosol]

24. Cytosine transport in via proton symport
   Cytosine [extracellular space] + H+ [extracellular space] → Cytosine [cytosol] + H+ [cytosol]
   Genes: k141_68_5 or k141_68_7

25. L-cysteine transport via ABC system, EC 3.6.3.21
   ATP [cytosol] + L-Cysteine [extracellular space] + H2O [cytosol] → ADP [cytosol] + L-Cysteine [cytosol] + H+ [cytosol] + Phosphate [cytosol]
   Genes: k141_31_33 or k141_41_2 or k141_58_50 or k141_80_113 or (k141_31_33 and k141_31_35)

26. D-alanine transport via proton symport
   D-Alanine [extracellular space] + H+ [extracellular space] → D-Alanine [cytosol] + H+ [cytosol]
   Genes: k141_58_48 or k141_58_52

27. Dextrin transport in via proton symport
   Dextrin [extracellular space] + H+ [extracellular space] → Dextrin [cytosol] + H+ [cytosol]

28. Dipeptide transport via ABC system  ala asp
   Ala L asp L [extracellular space] + ATP [cytosol] + H2O [cytosol] → ADP [cytosol] + Ala L asp L [cytosol] + H+ [cytosol] + Phosphate [cytosol]
   Genes: k141_38_25 and k141_38_62 and k141_38_63

29. Dipeptide transport via ABC system  gly glu
   ATP [cytosol] + Gly glu L [extracellular space] + H2O [cytosol] → ADP [cytosol] + Gly glu L [cytosol] + H+ [cytosol] + Phosphate [cytosol]
   Genes: k141_38_25 and k141_38_62 and k141_38_63

30. Dipeptide transport via ABC system  met ala
   ATP [cytosol] + H2O [cytosol] + Met L ala L C8H16N2O3S [extracellular space] → ADP [cytosol] + H+ [cytosol] + Met L ala L C8H16N2O3S [cytosol] + Phosphate [cytosol]
   Genes: k141_38_25 and k141_38_62 and k141_38_63

31. Dipeptide transport via ABC system  gly asp
   ATP [cytosol] + Gly asp L [extracellular space] + H2O [cytosol] → ADP [cytosol] + Gly asp L [cytosol] + H+ [cytosol] + Phosphate [cytosol]
   Genes: k141_38_25 and k141_38_62 and k141_38_63

32. Dipeptide transport via ABC system  gly pro L
   ATP [cytosol] + Gly pro L C7H12N2O3 [extracellular space] + H2O [cytosol] → ADP [cytosol] + Gly pro L C7H12N2O3 [cytosol] + H+ [cytosol] + Phosphate [cytosol]
   Genes: k141_38_25 and k141_38_62 and k141_38_63

33. Dipeptide transport via ABC system  cgly
   ATP [cytosol] + Cys Gly [extracellular space] + H2O [cytosol] → ADP [cytosol] + Cys Gly [cytosol] + H+ [cytosol] + Phosphate [cytosol]
   Genes: k141_38_25 and k141_38_62 and k141_38_63

34. Dipeptide transport via ABC system  ala glu
   Ala L glu L [extracellular space] + ATP [cytosol] + H2O [cytosol] → ADP [cytosol] + Ala L glu L [cytosol] + H+ [cytosol] + Phosphate [cytosol]
   Genes: k141_38_25 and k141_38_62 and k141_38_63

35. Dipeptide transport via ABC system  gly asn
   ATP [cytosol] + Gly asn L [extracellular space] + H2O [cytosol] → ADP [cytosol] + Gly asn L [cytosol] + H+ [cytosol] + Phosphate [cytosol]
   Genes: k141_38_25 and k141_38_62 and k141_38_63

36. 5-Deoxy-D-ribose transport by diffusion
   5'-deoxyribose [cytosol] → 5'-deoxyribose [extracellular space]

37. D-serine transport via proton symport
   H+ [extracellular space] + D-Serine [extracellular space] → H+ [cytosol] + D-Serine [cytosol]
   Genes: k141_58_48 or k141_58_52

38. 1-deoxy-d-xyluose transport
   1-deoxy-D-xylulose [extracellular space] ⇌ 1-deoxy-D-xylulose [periplasm]

39. Iron (II) transport via ABC system
   ATP [cytosol] + Fe2+ [extracellular space] + H2O [cytosol] → ADP [cytosol] + Fe2+ [cytosol] + H+ [cytosol] + Phosphate [cytosol]
   Genes: k141_45_34 or k141_45_66 or k141_59_60 or k141_77_44

40. Iron (III) transport via ABC system, EC 3.6.3.30
   ATP [cytosol] + Iron (Fe3+) [extracellular space] + H2O [cytosol] → ADP [cytosol] + Iron (Fe3+) [cytosol] + H+ [cytosol] + Phosphate [cytosol]
   Genes: k141_33_1 or k141_45_34 or k141_68_67 or k141_77_3 or k141_77_44 or k141_90_29

41. Ferric iron uptake, plasma membrane
   Iron (Fe3+) [extracellular space] ⇌ Iron (Fe3+) [cytosol]
   Genes: k141_42_14

42. Iron  III  dicitrate transport via ABC system
   ATP [cytosol] + 2 Citrate [extracellular space] + Iron (Fe3+) [extracellular space] + H2O [cytosol] → ADP [cytosol] + 2 Citrate [cytosol] + Iron (Fe3+) [cytosol] + H+ [cytosol] + Phosphate [cytosol]
   Genes: k141_31_23 or k141_77_44

43. D-fructose transport via PEP:Pyr PTS
   D-Fructose [extracellular space] + Phosphoenolpyruvate [cytosol] → D-Fructose 1-phosphate [cytosol] + Pyruvate [cytosol]
   Genes: k141_79_2

44. D-fructose transport in via proton symport (periplasm)
   D-Fructose [periplasm] + H+ [periplasm] → D-Fructose [cytosol] + H+ [cytosol]
   Genes: k141_18_6

45. Galactomannan transport via ABC system
   ATP [cytosol] + Galactomannan(n=4 repeat units mannose, alpha-1,4 man) [extracellular space] + H2O [cytosol] → ADP [cytosol] + Galactomannan(n=4 repeat units mannose, alpha-1,4 man) [cytosol] + H+ [cytosol] + Phosphate [cytosol]
   Genes: k141_38_64 and k141_38_65 and k141_38_66 and k141_80_129

46. Galactomannan transport via ABC system
   ATP [cytosol] + Galactomannan(n=6 repeat units mannose, alpha-1,4 man) [extracellular space] + H2O [cytosol] → ADP [cytosol] + Galactomannan(n=6 repeat units mannose, alpha-1,4 man) [cytosol] + H+ [cytosol] + Phosphate [cytosol]
   Genes: k141_38_64 and k141_38_65 and k141_38_66 and k141_80_129

47. Galactitol transport via PEP:Pyr PTS
   Galactitol [extracellular space] + Phosphoenolpyruvate [cytosol] → Galactitol 1-phosphate [cytosol] + Pyruvate [cytosol]
   Genes: k141_79_2

48. D-galactose transport via ABC system, EC 3.6.3.17
   ATP [cytosol] + D-Galactose [extracellular space] + H2O [cytosol] → ADP [cytosol] + D-Galactose [cytosol] + H+ [cytosol] + Phosphate [cytosol]
   Genes: k141_41_14 or k141_52_4

49. D galactose transport in via proton symport
   D-Galactose [extracellular space] + H+ [extracellular space] → D-Galactose [cytosol] + H+ [cytosol]
   Genes: k141_18_6 or k141_77_64

50. D-glucosamine transport via PEP:Pyr PTS
   D-Glucosamine [extracellular space] + Phosphoenolpyruvate [cytosol] → D-Glucosamine 6-phosphate [cytosol] + Pyruvate [cytosol]
   Genes: k141_18_5 or k141_79_2

51. D-glucose transport via ABC system, EC 3.6.3.17
   ATP [cytosol] + D-Glucose [extracellular space] + H2O [cytosol] → ADP [cytosol] + D-Glucose [cytosol] + H+ [cytosol] + Phosphate [cytosol]
   Genes: k141_52_4 or (k141_58_16 and k141_86_20) or (k141_21_5 and k141_50_27 and k141_86_20) or (k141_38_2 and k141_38_3 and k141_50_27 and k141_80_28)

52. D-glucose transport via PEP:Pyr PTS
   D-Glucose [extracellular space] + Phosphoenolpyruvate [cytosol] → D-Glucose 6-phosphate [cytosol] + Pyruvate [cytosol]
   Genes: k141_18_5 or k141_79_2 or (k141_18_5 and k141_79_2)

53. L-glutamine transport via ABC system, EC 3.6.3.21
   ATP [cytosol] + L-Glutamine [extracellular space] + H2O [cytosol] → ADP [cytosol] + L-Glutamine [cytosol] + H+ [cytosol] + Phosphate [cytosol]
   Genes: k141_31_33 or k141_36_37 or k141_41_2 or k141_58_50 or k141_80_113 or (k141_31_34 and k141_80_113) or (k141_36_37 and k141_41_3) or (k141_41_2 and k141_80_112) or (k141_31_33 and k141_31_34 and k141_31_35 and k141_31_36) or (k141_31_33 and k141_41_2 and k141_41_3 and k141_41_4)

54. Glucan transport via ATP transporter
   ATP [cytosol] + Beta-1,3/1,4-glucan (Barley, n=6, Glc beta1->3,4 Glc) [extracellular space] + H2O [cytosol] → ADP [cytosol] + Beta-1,3/1,4-glucan (Barley, n=6, Glc beta1->3,4 Glc) [cytosol] + H+ [cytosol] + Phosphate [cytosol]

55. Glucan transport via ATP transporter
   ATP [cytosol] + Beta-1,3/1,4-glucan (Barley, n=4, Glc beta1->3,4 Glc) [extracellular space] + H2O [cytosol] → ADP [cytosol] + Beta-1,3/1,4-glucan (Barley, n=4, Glc beta1->3,4 Glc) [cytosol] + H+ [cytosol] + Phosphate [cytosol]

56. L-glutamate transport via ABC system, EC 3.6.3.21
   ATP [cytosol] + L-Glutamate [extracellular space] + H2O [cytosol] → ADP [cytosol] + L-Glutamate [cytosol] + H+ [cytosol] + Phosphate [cytosol]
   Genes: k141_31_33 or k141_41_2 or k141_58_50 or k141_80_113 or (k141_31_33 and k141_41_2) or (k141_41_2 and k141_80_112)

57. Glycine betaine transport via ABC system
   ATP [cytosol] + Glycine betaine [extracellular space] + H2O [cytosol] → ADP [cytosol] + Glycine betaine [cytosol] + H+ [cytosol] + Phosphate [cytosol]
   Genes: k141_59_16 or k141_62_14 or (k141_22_16 and k141_58_9 and k141_77_101)

58. Sn-Glycerol 3-phosphate transport via ABC system, EC 3.6.3.20
   ATP [cytosol] + Glycerol 3-phosphate [extracellular space] + H2O [cytosol] → ADP [cytosol] + Glycerol 3-phosphate [cytosol] + H+ [cytosol] + Phosphate [cytosol]
   Genes: (k141_20_8 and k141_58_16 and k141_86_19) or (k141_21_4 and k141_50_27 and k141_58_16)

59. Glycine transport via ABC system
   ATP [cytosol] + Glycine [periplasm] + H2O [cytosol] → ADP [cytosol] + Glycine [cytosol] + H+ [cytosol] + Phosphate [cytosol]
   Genes: (k141_31_34 and k141_41_2 and k141_41_4) or (k141_34_19 and k141_34_20 and k141_34_21 and k141_34_22)

60. Glutathione transport
   ATP [cytosol] + Reduced glutathione [extracellular space] + H2O [cytosol] → ADP [cytosol] + Reduced glutathione [cytosol] + H+ [cytosol] + Phosphate [cytosol]
   Genes: (k141_31_33 and k141_31_35) or (k141_31_33 and k141_41_2) or (k141_38_25 and k141_38_64) or (k141_38_25 and k141_80_127) or (k141_38_25 and k141_38_64 and k141_38_65) or (k141_38_25 and k141_38_65 and k141_80_127) or (k141_38_66 and k141_80_127 and k141_80_128)

61. H2s transport (diffusion)
   Hydrogen sulfide [cytosol] ⇌ Hydrogen sulfide [extracellular space]
   Genes: none (spontaneous)

62. Hydrogen transport
   Hydrogen [cytosol] ⇌ Hydrogen [extracellular space]

63. Hexanesulfonate transport via ABC system
   ATP [cytosol] + H2O [cytosol] + Hexanesulfonate [extracellular space] → ADP [cytosol] + H+ [cytosol] + Hexanesulfonate [cytosol] + Phosphate [cytosol]
   Genes: k141_68_18

64. THIA Transport
   3-[(3aS,4S,5R,7aS)-5-hydroxy-7a-methyl-1-oxo-octahydro-1H-indene-4-carboxylate [extracellular space] ⇌ 3-[(3aS,4S,5R,7aS)-5-hydroxy-7a-methyl-1-oxo-octahydro-1H-indene-4-carboxylate [cytosol]

65. L-histidine transport via ABC system, EC 3.6.3.21
   ATP [cytosol] + H2O [cytosol] + L-Histidine [extracellular space] → ADP [cytosol] + H+ [cytosol] + L-Histidine [cytosol] + Phosphate [cytosol]
   Genes: k141_31_33 or k141_41_2 or k141_58_50 or k141_80_113

66. L histidine reversible transport via proton symport
   H+ [extracellular space] + L-Histidine [extracellular space] → H+ [cytosol] + L-Histidine [cytosol]
   Genes: k141_45_10

67. Hydroxymethl pyrimidine phosphate ABC transport
   4-Amino-5-hydroxymethyl-2-methylpyrimidine [extracellular space] + ATP [cytosol] + H2O [cytosol] → 4-Amino-5-hydroxymethyl-2-methylpyrimidine [cytosol] + ADP [cytosol] + H+ [cytosol] + Phosphate [cytosol]
   Genes: k141_23_17

68. Indoleacetaldehyde transport  extracellular
   Indole 3 acetaldehyde [cytosol] ⇌ Indole 3 acetaldehyde [extracellular space]

69. L-isoleucine transport via ABC system
   ATP [cytosol] + H2O [cytosol] + L-Isoleucine [extracellular space] → ADP [cytosol] + H+ [cytosol] + L-Isoleucine [cytosol] + Phosphate [cytosol]
   Genes: k141_31_33 or k141_41_2 or k141_58_50 or k141_80_113 or (k141_34_19 and k141_34_20 and k141_34_21 and k141_34_22)

70. L isoleucine reversible transport via proton symport
   H+ [extracellular space] + L-Isoleucine [extracellular space] → H+ [cytosol] + L-Isoleucine [cytosol]
   Genes: k141_25_65 or k141_90_21 or (k141_90_20 and k141_90_21)

71. Myo-Inositol transport (transport mechanism unknown - evidence from biolog data)
   Myo-Inositol [extracellular space] ⇌ Myo-Inositol [cytosol]

72. Inositol transport in via ABC transport
   ATP [cytosol] + H2O [cytosol] + Myo-Inositol [extracellular space] → ADP [cytosol] + H+ [cytosol] + Myo-Inositol [cytosol] + Phosphate [cytosol]
   Genes: k141_50_27

73. Inositol transport in via proton symport
   H+ [extracellular space] + Myo-Inositol [extracellular space] → H+ [cytosol] + Myo-Inositol [cytosol]
   Genes: k141_18_6 or k141_38_55

74. Lactose transport via ABC system (import)
   ATP [cytosol] + H2O [cytosol] + Lactose [extracellular space] → ADP [cytosol] + H+ [cytosol] + Lactose [cytosol] + Phosphate [cytosol]
   Genes: (k141_20_8 and k141_80_118) or (k141_58_16 and k141_86_20)

75. Cysteate transport via ABC system
   L-Cysteate [extracellular space] + ATP [cytosol] + H2O [cytosol] → L-Cysteate [cytosol] + ADP [cytosol] + H+ [cytosol] + Phosphate [cytosol]
   Genes: k141_68_18

76. L-leucine transport via ABC system
   ATP [cytosol] + H2O [cytosol] + L-Leucine [extracellular space] → ADP [cytosol] + H+ [cytosol] + L-Leucine [cytosol] + Phosphate [cytosol]
   Genes: k141_31_33 or k141_41_2 or k141_58_50 or k141_80_113 or (k141_34_19 and k141_34_20 and k141_34_21 and k141_34_22)

77. L-leucine transport in via sodium symport
   L-Leucine [periplasm] + Sodium [periplasm] ⇌ L-Leucine [cytosol] + Sodium [cytosol]
   Genes: k141_25_65

78. L leucine reversible transport via proton symport
   H+ [extracellular space] + L-Leucine [extracellular space] → H+ [cytosol] + L-Leucine [cytosol]
   Genes: k141_16_8 or k141_25_65 or k141_90_21 or (k141_90_20 and k141_90_21)

79. Lipoate transport via proton symport
   H+ [extracellular space] + Lipoate [extracellular space] → H+ [cytosol] + Lipoate [cytosol]
   Genes: k141_80_69

80. Laminoribiose transport via ABC-transporter
   ATP [cytosol] + H2O [cytosol] + Laminaribiose [extracellular space] → ADP [cytosol] + H+ [cytosol] + Laminaribiose [cytosol] + Phosphate [cytosol]
   Genes: k141_38_64 or k141_52_4

81. MALTHPabc
   ATP [cytosol] + H2O [cytosol] + Maltoheptaose [extracellular space] → ADP [cytosol] + H+ [cytosol] + Maltoheptaose [cytosol] + Phosphate [cytosol]
   Genes: k141_21_5 and k141_50_27 and k141_86_20

82. Maltohexaose transport via ABC system
   ATP [cytosol] + H2O [cytosol] + Maltohexaose [extracellular space] → ADP [cytosol] + H+ [cytosol] + Maltohexaose [cytosol] + Phosphate [cytosol]
   Genes: k141_50_27 and k141_58_16 and k141_58_17 and k141_80_123

83. Maltotriose transport via ABC system, EC 3.6.3
   ATP [cytosol] + H2O [cytosol] + Maltotriose [extracellular space] → ADP [cytosol] + H+ [cytosol] + Maltotriose [cytosol] + Phosphate [cytosol]
   Genes: k141_52_4 or k141_58_16 or (k141_50_27 and k141_58_16 and k141_58_17 and k141_80_123)

84. Maltose transport via ABC system, EC 3.6.3.19
   ATP [cytosol] + H2O [cytosol] + Maltose [extracellular space] → ADP [cytosol] + H+ [cytosol] + Maltose [cytosol] + Phosphate [cytosol]
   Genes: k141_50_27 or k141_52_4 or k141_58_16 or (k141_38_2 and k141_58_16) or (k141_58_16 and k141_58_17) or (k141_58_16 and k141_86_20) or (k141_21_3 and k141_21_4 and k141_21_5) or (k141_21_5 and k141_50_27 and k141_86_20) or (k141_58_16 and k141_58_17 and k141_80_123) or (k141_38_2 and k141_38_3 and k141_50_27 and k141_80_28)

85. Maltose transport via PEP:Pyr PTS
   Maltose [extracellular space] + Phosphoenolpyruvate [cytosol] → Maltose 6'-phosphate [cytosol] + Pyruvate [cytosol]
   Genes: k141_18_5 or k141_79_2

86. D-Malate transport (transport mechanism unknown - evidence from biolog data)
   D-Malate [extracellular space] ⇌ D-Malate [cytosol]

87. Mannobiose transport via ABC transporter
   ATP [cytosol] + H2O [cytosol] + Mannobiose (beta-1,4) [extracellular space] → ADP [cytosol] + H+ [cytosol] + Mannobiose (beta-1,4) [cytosol] + Phosphate [cytosol]
   Genes: k141_33_5 and k141_38_66 and k141_59_49

88. Mannotriose transport via ABC transporter
   ATP [cytosol] + H2O [cytosol] + Mannotriose (beta-1,4) [extracellular space] → ADP [cytosol] + H+ [cytosol] + Mannotriose (beta-1,4) [cytosol] + Phosphate [cytosol]
   Genes: k141_33_5 and k141_38_66 and k141_59_49

89. D-mannose transport via PEP:Pyr PTS
   D-Mannose [extracellular space] + Phosphoenolpyruvate [cytosol] → D-Mannose 6-phosphate [cytosol] + Pyruvate [cytosol]
   Genes: k141_79_2

90. Melibiose transport via ABC system (import)
   ATP [cytosol] + H2O [cytosol] + Melibiose [extracellular space] → ADP [cytosol] + H+ [cytosol] + Melibiose [cytosol] + Phosphate [cytosol]
   Genes: k141_52_4

91. D-methionine transport via ABC system
   ATP [cytosol] + H2O [cytosol] + D-Methionine [extracellular space] → ADP [cytosol] + H+ [cytosol] + D-Methionine [cytosol] + Phosphate [cytosol]
   Genes: k141_77_100 or (k141_68_33 and k141_77_100) or (k141_77_100 and k141_77_101) or (k141_31_33 and k141_41_2 and k141_80_112) or (k141_77_100 and k141_77_101 and k141_77_99)

92. L-Methionine S-oxide transport via ABC system
   ATP [cytosol] + H2O [cytosol] + L-Methionine Sulfoxide [extracellular space] → ADP [cytosol] + H+ [cytosol] + L-Methionine Sulfoxide [cytosol] + Phosphate [cytosol]
   Genes: k141_77_101 or (k141_77_101 and k141_77_99)

93. L-Methionine R-oxide transport via ABC system
   ATP [cytosol] + H2O [cytosol] + L-methionine-R-sulfoxide [extracellular space] → ADP [cytosol] + H+ [cytosol] + L-methionine-R-sulfoxide [cytosol] + Phosphate [cytosol]
   Genes: k141_77_101 or (k141_77_101 and k141_77_99)

94. L methionine R oxide transport via ABC system
   ATP [cytosol] + H2O [cytosol] + L methionine R oxide [extracellular space] → ADP [cytosol] + H+ [cytosol] + L methionine R oxide [cytosol] + Phosphate [cytosol]
   Genes: k141_77_100 or (k141_31_33 and k141_41_2 and k141_80_112)

95. L methionine S oxide transport via ABC system
   ATP [cytosol] + H2O [cytosol] + L Methionine S oxide [extracellular space] → ADP [cytosol] + H+ [cytosol] + L Methionine S oxide [cytosol] + Phosphate [cytosol]
   Genes: k141_77_100 or (k141_31_33 and k141_41_2 and k141_80_112)

96. L-methionine transport via ABC system
   ATP [cytosol] + H2O [cytosol] + L-Methionine [extracellular space] → ADP [cytosol] + H+ [cytosol] + L-Methionine [cytosol] + Phosphate [cytosol]
   Genes: k141_31_33 or k141_41_2 or k141_58_50 or k141_77_100 or k141_77_101 or k141_80_113 or (k141_77_100 and k141_77_101) or (k141_31_33 and k141_41_2 and k141_80_112) or (k141_77_100 and k141_77_101 and k141_77_99)

97. D-Mannitol 1-phosphate transport (transport mechanism unknown - evidence from biolog data)
   D-Mannitol 1-phosphate [extracellular space] ⇌ D-Mannitol 1-phosphate [cytosol]

98. Mannitol transport via PEP:Pyr PTS
   D-Mannitol [extracellular space] + Phosphoenolpyruvate [cytosol] → D-Mannitol 1-phosphate [cytosol] + Pyruvate [cytosol]
   Genes: k141_79_2

99. Methanesulfonate transport via ABC system
   ATP [cytosol] + H2O [cytosol] + Methanesulfonate [extracellular space] → ADP [cytosol] + H+ [cytosol] + Methanesulfonate [cytosol] + Phosphate [cytosol]
   Genes: k141_68_18

100. OXAt_1
   Oxalate [extracellular space] ⇌ Oxalate [cytosol]

101. L phenylalanine reversible transport via proton symport
   H+ [extracellular space] + L-Phenylalanine [extracellular space] → H+ [cytosol] + L-Phenylalanine [cytosol]
   Genes: k141_58_48 or (k141_58_52 and k141_72_45)

102. Phosphate transport via ABC system, EC 3.6.3.27
   ATP [cytosol] + H2O [cytosol] + Phosphate [extracellular space] → ADP [cytosol] + H+ [cytosol] + 2 Phosphate [cytosol]
   Genes: k141_68_32 or k141_68_33 or k141_68_34 or (k141_68_32 and k141_68_33) or (k141_68_32 and k141_68_34) or (k141_68_32 and k141_68_33 and k141_68_34) or (k141_68_32 and k141_68_33 and k141_68_35) or (k141_68_32 and k141_68_33 and k141_68_34 and k141_68_35)

103. Propanoyl phosphate transport (transport mechanism unknown - evidence from biolog data)
   Propanoyl phosphate [extracellular space] ⇌ Propanoyl phosphate [cytosol]

104. Diphosphate transport in via ABC system
   ATP [cytosol] + H2O [cytosol] + Diphosphate [extracellular space] → ADP [cytosol] + H+ [cytosol] + Phosphate [cytosol] + Diphosphate [cytosol]
   Genes: k141_68_32

105. Diphosphate transporter,
   H+ [extracellular space] + Diphosphate [extracellular space] → H+ [cytosol] + Diphosphate [cytosol]
   Genes: k141_59_11

106. Tripeptide Opp3 transport
   ATP [cytosol] + H2O [cytosol] + Proline-histidine-glutamine tripeptide [extracellular space] → ADP [cytosol] + H+ [cytosol] + Phosphate [cytosol] + Proline-histidine-glutamine tripeptide [cytosol]
   Genes: k141_38_25 and k141_38_63 and k141_38_66

107. L-proline transport via ABC system
   ATP [cytosol] + H2O [cytosol] + L-Proline [extracellular space] → ADP [cytosol] + H+ [cytosol] + Phosphate [cytosol] + L-Proline [cytosol]
   Genes: k141_31_33 or k141_41_2 or k141_58_50 or k141_59_16 or k141_62_14 or k141_80_113

108. Putrescine transport via ABC system, EC 3.6.3.31
   ATP [cytosol] + H2O [cytosol] + Putrescine [extracellular space] → ADP [cytosol] + H+ [cytosol] + Phosphate [cytosol] + Putrescine [cytosol]
   Genes: k141_62_14 or k141_68_67 or k141_80_106 or k141_80_24 or (k141_68_67 and k141_86_21)

109. Agmatine/putrescine antiporter (periplasm)
   Agmatine [periplasm] + Putrescine [cytosol] ⇌ Agmatine [cytosol] + Putrescine [periplasm]
   Genes: k141_58_52

110. Riboflavin transport in via proton symport
   H+ [extracellular space] + Riboflavin C17H20N4O6 [extracellular space] → H+ [cytosol] + Riboflavin C17H20N4O6 [cytosol]
   Genes: k141_15_7

111. L-Rhamnose transport (transport mechanism unknown - evidence from biolog data)
   L-Rhamnose [extracellular space] ⇌ L-Rhamnose [cytosol]

112. L-rhamnose transport (ATP-dependent)
   ATP [cytosol] + H2O [cytosol] + L-Rhamnose [extracellular space] → ADP [cytosol] + H+ [cytosol] + Phosphate [cytosol] + L-Rhamnose [cytosol]
   Genes: k141_38_22 and k141_38_25 and k141_38_66

113. Tripeptide transport
   ATP [cytosol] + H2O [cytosol] + Serine-glutamine-glycine tripeptide [extracellular space] → ADP [cytosol] + H+ [cytosol] + Phosphate [cytosol] + Serine-glutamine-glycine tripeptide [cytosol]
   Genes: k141_38_25 and k141_38_63 and k141_38_66

114. L-serine transport via ABC system (periplasm)
   ATP [cytosol] + H2O [cytosol] + L-Serine [periplasm] → ADP [cytosol] + H+ [cytosol] + Phosphate [cytosol] + L-Serine [cytosol]
   Genes: k141_34_19 and k141_34_20 and k141_34_21 and k141_34_22

115. L serine reversible transport via proton symport
   H+ [extracellular space] + L-Serine [extracellular space] → H+ [cytosol] + L-Serine [cytosol]
   Genes: k141_58_48 or k141_58_52

116. SKMt2
   H+ [extracellular space] + Shikimate [extracellular space] → H+ [cytosol] + Shikimate [cytosol]
   Genes: k141_88_20

117. Siderophore Mediated Iron Acquisition: Staphyloferrin A transport via ABC
   ATP [cytosol] + H2O [cytosol] + Iron bound extracellular staphyloferrin B [extracellular space] → ADP [cytosol] + Fe2+ [cytosol] + H+ [cytosol] + Phosphate [cytosol] + Staphyloferrin B [cytosol]
   Genes: k141_77_44

118. STFRNBt
   Staphyloferrin B [cytosol] → Staphyloferrin B [extracellular space]

119. Siderophore Mediated Iron Acquisition: Staphyloferrin B transport via ABC
   ATP [cytosol] + H2O [cytosol] + Iron bound extracellular staphyloferrin A [extracellular space] → ADP [cytosol] + Fe2+ [cytosol] + H+ [cytosol] + Phosphate [cytosol] + Staphyloferrin A [cytosol]
   Genes: k141_77_44

120. Siderophore Mediated Iron Acquisition: Staphyloferrin A export
   ATP [cytosol] + H2O [cytosol] + Staphyloferrin A [cytosol] → ADP [cytosol] + H+ [cytosol] + Phosphate [cytosol] + Staphyloferrin A [extracellular space]
   Genes: k141_77_44

121. Spermidine transport via ABC system, EC 3.6.3.31
   ATP [cytosol] + H2O [cytosol] + Spermidine [extracellular space] → ADP [cytosol] + H+ [cytosol] + Phosphate [cytosol] + Spermidine [cytosol]
   Genes: k141_62_14 or k141_68_67 or k141_80_24 or k141_86_21

122. Sucrose ABC transporter (periplasm)
   ATP [cytosol] + H2O [cytosol] + Sucrose [periplasm] → ADP [cytosol] + H+ [cytosol] + Phosphate [cytosol] + Sucrose [cytosol]
   Genes: k141_38_2 and k141_50_27 and k141_86_21

123. Sucrose transport via PEP:Pyr PTS
   Phosphoenolpyruvate [cytosol] + Sucrose [extracellular space] → Pyruvate [cytosol] + Sucrose 6-phosphate [cytosol]
   Genes: k141_18_5 or k141_79_2 or (k141_18_5 and k141_79_2)

124. Sulfate transport via ABC system, EC 3.6.3.25
   ATP [cytosol] + H2O [cytosol] + Sulfate [extracellular space] → ADP [cytosol] + H+ [cytosol] + Phosphate [cytosol] + Sulfate [cytosol]
   Genes: k141_36_37 or k141_68_67

125. Sulfur diffusion
   Sulfur [extracellular space] ⇌ Sulfur [cytosol]
   Genes: none (spontaneous)

126. L-tartrate transport (transport mechanism unknown - evidence from biolog data)
   L-tartrate [extracellular space] ⇌ L-tartrate [cytosol]

127. Taurine transport via ABC system, EC 3.6.3.36
   ATP [cytosol] + H2O [cytosol] + Taurine [extracellular space] → ADP [cytosol] + H+ [cytosol] + Phosphate [cytosol] + Taurine [cytosol]
   Genes: k141_22_16 or k141_68_18

128. Thiamine transport via ABC system
   ATP [cytosol] + H2O [cytosol] + Thiamin [extracellular space] → ADP [cytosol] + H+ [cytosol] + Phosphate [cytosol] + Thiamin [cytosol]
   Genes: k141_23_17

129. L threonine reversible transport via proton symport
   H+ [extracellular space] + L-Threonine [extracellular space] → H+ [cytosol] + L-Threonine [cytosol]
   Genes: k141_58_48

130. Trehalose  transport via ABC system
   ATP [cytosol] + H2O [cytosol] + Trehalose [extracellular space] → ADP [cytosol] + H+ [cytosol] + Phosphate [cytosol] + Trehalose [cytosol]
   Genes: k141_58_16 or (k141_21_5 and k141_50_27 and k141_86_20)

131. Trehalose transport via PEP:Pyr PTS, EC 2.7.1.69
   Phosphoenolpyruvate [cytosol] + Trehalose [extracellular space] → Pyruvate [cytosol] + Alpha,alpha'-Trehalose 6-phosphate [cytosol]
   Genes: k141_79_2

132. L tryptophan reversible transport via proton symport
   H+ [extracellular space] + L-Tryptophan [extracellular space] → H+ [cytosol] + L-Tryptophan [cytosol]
   Genes: k141_58_48 or k141_58_52

133. Thiosulfate transport via ABC system, EC 3.6.3.25
   ATP [cytosol] + H2O [cytosol] + Thiosulfate [extracellular space] → ADP [cytosol] + H+ [cytosol] + Phosphate [cytosol] + Thiosulfate [cytosol]
   Genes: k141_36_37

134. L tyrosine reversible transport via proton symport
   H+ [extracellular space] + L-Tyrosine [extracellular space] → H+ [cytosol] + L-Tyrosine [cytosol]
   Genes: k141_58_48 or k141_58_52

135. Urate permease
   H+ [extracellular space] + Urate [extracellular space] → H+ [cytosol] + Urate [cytosol]
   Genes: k141_59_26

136. Uracil transport in via proton symport
   H+ [extracellular space] + Uracil [extracellular space] → H+ [cytosol] + Uracil [cytosol]
   Genes: k141_59_5

137. L-valine transport via ABC system
   ATP [cytosol] + H2O [cytosol] + L-Valine [extracellular space] → ADP [cytosol] + H+ [cytosol] + Phosphate [cytosol] + L-Valine [cytosol]
   Genes: k141_31_33 or k141_41_2 or k141_58_50 or k141_80_113 or (k141_34_19 and k141_34_20 and k141_34_21 and k141_34_22)

138. L valine reversible transport via proton symport
   H+ [extracellular space] + L-Valine [extracellular space] → H+ [cytosol] + L-Valine [cytosol]
   Genes: k141_16_8 or k141_25_65 or k141_90_21 or (k141_90_20 and k141_90_21)

139. Xanthine transport in via proton symport
   H+ [extracellular space] + Xanthine [extracellular space] → H+ [cytosol] + Xanthine [cytosol]
   Genes: k141_59_26

140. Xylotriose ABC transport
   ATP [cytosol] + H2O [cytosol] + Xylotriose [extracellular space] → ADP [cytosol] + H+ [cytosol] + Phosphate [cytosol] + Xylotriose [cytosol]
   Genes: k141_59_31

141. Oligo-xylan ABC transport
   ATP [cytosol] + H2O [cytosol] + Xylan (4 backbone units, 1 glcur side chain) [extracellular space] → ADP [cytosol] + H+ [cytosol] + Phosphate [cytosol] + Xylan (4 backbone units, 1 glcur side chain) [cytosol]
   Genes: k141_59_31 or (k141_38_25 and k141_38_63 and k141_38_66)

142. Xylobiose ABC transport
   ATP [cytosol] + H2O [cytosol] + Xylobiose [extracellular space] → ADP [cytosol] + H+ [cytosol] + Phosphate [cytosol] + Xylobiose [cytosol]
   Genes: k141_59_31

143. D-xylose transport via ABC system
   ATP [cytosol] + H2O [cytosol] + D-Xylose [extracellular space] → ADP [cytosol] + H+ [cytosol] + Phosphate [cytosol] + D-Xylose [cytosol]
   Genes: k141_59_31 or (k141_41_15 and k141_90_48) or (k141_38_25 and k141_38_63 and k141_38_66)

144. D-xylose transport in via proton symport
   H+ [extracellular space] + D-Xylose [extracellular space] → H+ [cytosol] + D-Xylose [cytosol]
   Genes: k141_18_6 or k141_58_17

145. Facilitated diffusion
   Folate [extracellular space] → Folate [cytosol]
   Genes: k141_15_7

146. Acetoin transport via ABC system
   R Acetoin [extracellular space] + ATP [cytosol] + H2O [cytosol] → R Acetoin [cytosol] + ADP [cytosol] + H+ [cytosol] + Phosphate [cytosol]
   Genes: k141_77_125 or (k141_36_35 and k141_36_37 and k141_77_3)

147. Acetoin efflux  via ABC system
   R Acetoin [cytosol] + ATP [cytosol] + H2O [cytosol] → R Acetoin [extracellular space] + ADP [cytosol] + H+ [cytosol] + Phosphate [cytosol]
   Genes: k141_36_35 and k141_36_37 and k141_77_3

148. Cadminum transport out via antiport
   Cadmium [cytosol] + H+ [extracellular space] + Potassium [extracellular space] → Cadmium [extracellular space] + H+ [cytosol] + Potassium [cytosol]
   Genes: k141_2_23

149. Potassium transport via uniport (facilitated diffusion)
   Potassium [extracellular space] ⇌ Potassium [cytosol]
   Genes: k141_50_36

150. Ammonium transport out via K+ antiport
   Potassium [cytosol] + Ammonium [extracellular space] → Potassium [extracellular space] + Ammonium [cytosol]
   Genes: k141_86_9

151. Potassium ABC transporter, EC 3.6.3.10, 3.6.3.12
   ATP [cytosol] + H2O [cytosol] + Potassium [extracellular space] → ADP [cytosol] + H+ [cytosol] + Potassium [cytosol] + Phosphate [cytosol]
   Genes: k141_21_53

152. Zinc transport out via antiport
   H+ [extracellular space] + Potassium [extracellular space] + Zinc [cytosol] → H+ [cytosol] + Potassium [cytosol] + Zinc [extracellular space]
   Genes: k141_2_23

153. Zinc transport via ABC system, EC 3.6.3.5
   ATP [cytosol] + H2O [cytosol] + Zinc [extracellular space] → ADP [cytosol] + H+ [cytosol] + Phosphate [cytosol] + Zinc [cytosol]
   Genes: k141_22_16 or k141_33_1 or k141_77_3 or k141_77_43 or k141_79_4

154. Cobalt (Co+2) transport via diffusion (extracellular to cytoplasm)
   Co2+ [cytosol] ⇌ Co2+ [extracellular space]
   Genes: k141_83_24

155. Cobalt transport via ABC system
   ATP [cytosol] + Co2+ [extracellular space] + H2O [cytosol] → ADP [cytosol] + Co2+ [cytosol] + H+ [cytosol] + Phosphate [cytosol]
   Genes: k141_15_7 or k141_22_20 or k141_23_17

156. Copper transport via ABC system, EC 3.6.3.4
   ATP [cytosol] + Copper [extracellular space] + H2O [cytosol] → ADP [cytosol] + Copper [cytosol] + H+ [cytosol] + Phosphate [cytosol]
   Genes: k141_79_4

157. Copper export via ATPase, EC 3.6.3.4
   ATP [cytosol] + Copper [cytosol] + H2O [cytosol] → ADP [cytosol] + Copper [extracellular space] + H+ [cytosol] + Phosphate [cytosol]
   Genes: k141_79_4

158. Magnesium transport via ABC system, EC 3.6.3.2
   ATP [cytosol] + H2O [cytosol] + Magnesium [extracellular space] → ADP [cytosol] + H+ [cytosol] + Magnesium [cytosol] + Phosphate [cytosol]
   Genes: k141_83_24

159. Magnesium transport in/out via permease (no H+)
   Magnesium [cytosol] ⇌ Magnesium [extracellular space]
   Genes: k141_83_24

160. Manganese transport via ABC system, EC 3.6.3.35
   ATP [cytosol] + H2O [cytosol] + Manganese [extracellular space] → ADP [cytosol] + H+ [cytosol] + Manganese [cytosol] + Phosphate [cytosol]
   Genes: k141_25_77 or k141_77_3 or k141_77_43

161. T0034b, EC 3.6.3.35
   ATP [cytosol] + H2O [cytosol] + Manganese [cytosol] → ADP [cytosol] + H+ [cytosol] + Manganese [extracellular space] + Phosphate [cytosol]
   Genes: k141_77_43

162. Manganese transport in via proton symport
   H+ [extracellular space] + Manganese [extracellular space] → H+ [cytosol] + Manganese [cytosol]
   Genes: k141_80_37

163. Mn2t
   2 H+ [extracellular space] + Manganese [cytosol] → 2 H+ [cytosol] + Manganese [extracellular space]
   Genes: k141_80_37

164. Molybdate transport via ABC system, EC 3.6.3.29
   ATP [cytosol] + H2O [cytosol] + Molybdate [extracellular space] → ADP [cytosol] + H+ [cytosol] + Molybdate [cytosol] + Phosphate [cytosol]
   Genes: k141_21_4 or k141_33_1 or k141_62_14

165. T06232b, EC 3.6.3.29
   ATP [cytosol] + H2O [cytosol] + Molybdate [cytosol] → ADP [cytosol] + H+ [cytosol] + Molybdate [extracellular space] + Phosphate [cytosol]
   Genes: k141_33_1

166. Nickel transport via ABC system, EC 3.6.3.24
   ATP [cytosol] + H2O [cytosol] + Nickel [extracellular space] → ADP [cytosol] + H+ [cytosol] + Nickel [cytosol] + Phosphate [cytosol]
   Genes: k141_38_23 or k141_77_100 or (k141_38_23 and k141_38_65)

167. Nickel transport in/out via permease(noH+)
   Nickel [cytosol] ⇌ Nickel [extracellular space]

168. D-ribose transport via ABC system, EC 3.6.3.17
   ATP [cytosol] + H2O [cytosol] + D-Ribose [extracellular space] → ADP [cytosol] + H+ [cytosol] + Phosphate [cytosol] + D-Ribose [cytosol]
   Genes: (k141_41_16 and k141_90_47) or (k141_41_17 and k141_90_47) or (k141_58_16 and k141_86_20) or (k141_21_5 and k141_50_27 and k141_86_20) or (k141_41_14 and k141_41_15 and k141_41_17) or (k141_41_14 and k141_41_16 and k141_90_47) or (k141_41_14 and k141_41_17 and k141_90_47) or (k141_38_2 and k141_38_3 and k141_50_27 and k141_80_28)

169. D ribose transport out via ABC system
   ATP [cytosol] + H2O [cytosol] + D-Ribose [cytosol] → ADP [cytosol] + H+ [cytosol] + Phosphate [cytosol] + D-Ribose [extracellular space]
   Genes: k141_41_14 and k141_41_17 and k141_90_47